A KEGG organism pathway
Organism: Alpha proteobacterium HIMB59 (Prokaryotes > Bacteria > Alphaproteobacteria > unclassified Pelagibacteraceae)
The steps and any description are KEGG's general ones. This genome's genes are matched to them by orthology.

[Reaction sequence 1]
(1) D-Fructose 6-phosphate + D-Glyceraldehyde 3-phosphate <=> D-Erythrose 4-phosphate + D-Xylulose 5-phosphate (R01067, EC 2.2.1.1). Catalysed by transketolase: HIMB59_00000470, HIMB59_00006560, HIMB59_00006570.
(2) D-Erythrose 4-phosphate + D-Fructose 6-phosphate <=> Sedoheptulose 7-phosphate + D-Glyceraldehyde 3-phosphate. Sedoheptulose 7-phosphate + D-Glyceraldehyde 3-phosphate <=> D-Erythrose 4-phosphate + D-Fructose 6-phosphate (R08575, EC 2.2.1.2). Catalysed by transaldolase: HIMB59_00001160.
(3) Sedoheptulose 7-phosphate + D-Glyceraldehyde 3-phosphate <=> D-Ribose 5-phosphate + D-Xylulose 5-phosphate (R01641, EC 2.2.1.1). Catalysed by transketolase: HIMB59_00000470, HIMB59_00006560, HIMB59_00006570.
(4) D-Xylulose 5-phosphate <=> D-Ribulose 5-phosphate. D-Ribulose 5-phosphate <=> D-Xylulose 5-phosphate (R01529, EC 5.1.3.1). Catalysed by ribulose-phosphate 3-epimerase: HIMB59_00003430.
(5) D-Ribulose 5-phosphate <=> D-Ribose 5-phosphate. D-Ribose 5-phosphate <=> D-Ribulose 5-phosphate (R01056, EC 5.3.1.6). Catalysed by ribose 5-phosphate isomerase B: HIMB59_00002520, HIMB59_00014120.

[Reaction sequence 2 (genes listed for only part of it)]
(1) beta-D-Glucose 6-phosphate => D-Glucono-1,5-lactone 6-phosphate. Reaction R02736 or R10907. No gene is listed for this step.
(2) D-Glucono-1,5-lactone 6-phosphate => 6-Phospho-D-gluconate. Reaction R02035. No gene is listed for this step.
(3) 6-Phospho-D-gluconate => D-Ribulose 5-phosphate. Reaction R01528 or R10221. No gene is listed for this step.
(4) D-Ribulose 5-phosphate <=> D-Xylulose 5-phosphate. Reaction R01529 (HIMB59_00003430), as in step 4 of reaction sequence 1.
(5) From the product of step 3: D-Ribulose 5-phosphate <=> D-Ribose 5-phosphate. Reaction R01056 (HIMB59_00002520, HIMB59_00014120), as in step 5 of reaction sequence 1.
(6) D-Ribose 5-phosphate + D-Xylulose 5-phosphate <=> Sedoheptulose 7-phosphate + D-Glyceraldehyde 3-phosphate. Reaction R01641 (HIMB59_00000470, HIMB59_00006560, HIMB59_00006570), as in step 3 of reaction sequence 1.
(7) Sedoheptulose 7-phosphate + D-Glyceraldehyde 3-phosphate <=> D-Erythrose 4-phosphate + D-Fructose 6-phosphate. Reaction R08575 (HIMB59_00001160), as in step 2 of reaction sequence 1.
(8) D-Erythrose 4-phosphate + D-Xylulose 5-phosphate <=> D-Fructose 6-phosphate + D-Glyceraldehyde 3-phosphate. Reaction R01067 (HIMB59_00000470, HIMB59_00006560, HIMB59_00006570), as in step 1 of reaction sequence 1.
(9) D-Fructose 6-phosphate <=> alpha-D-Glucose 6-phosphate. alpha-D-Glucose 6-phosphate <=> D-Fructose 6-phosphate (R13199, EC 5.3.1.9). Catalysed by glucose-6-phosphate isomerase: HIMB59_00007390.
(10) alpha-D-Glucose 6-phosphate <=> beta-D-Glucose 6-phosphate (R02739, EC 5.3.1.9). Catalysed by glucose-6-phosphate isomerase: HIMB59_00007390.

[Reaction sequence 3 (genes listed for only part of it)]
(1) D-Ribulose 5-phosphate + Formaldehyde <=> D-arabino-Hex-3-ulose 6-phosphate. Reaction R05338. No gene is listed for this step.
(2) D-arabino-Hex-3-ulose 6-phosphate <=> D-Fructose 6-phosphate. Reaction R05339. No gene is listed for this step.
(3) D-Fructose 6-phosphate => D-Fructose 1,6-bisphosphate. ATP + D-Fructose 6-phosphate <=> ADP + D-Fructose 1,6-bisphosphate (R00756, EC 2.7.1.11). Catalysed by ATP-dependent phosphofructokinase / diphosphate-dependent phosphofructokinase: HIMB59_00006390.
(4) D-Fructose 1,6-bisphosphate <=> D-Glyceraldehyde 3-phosphate. D-Fructose 1,6-bisphosphate <=> Glycerone phosphate + D-Glyceraldehyde 3-phosphate (R01068, EC 4.1.2.13). Catalysed by fructose-bisphosphate aldolase, class II: HIMB59_00006800; fructose-bisphosphate aldolase, class I: HIMB59_00000490.

[Further reactions]
D-Ribose 5-phosphate <=> 5-Phospho-alpha-D-ribose 1-diphosphate. ATP + D-Ribose 5-phosphate <=> AMP + 5-Phospho-alpha-D-ribose 1-diphosphate (R01049, EC 2.7.6.1). Catalysed by ribose-phosphate pyrophosphokinase: HIMB59_00007910.
D-Fructose 6-phosphate <=> D-Fructose 1,6-bisphosphate. Diphosphate + D-Fructose 6-phosphate <=> Orthophosphate + D-Fructose 1,6-bisphosphate (R00764, EC 2.7.1.90). Catalysed by ATP-dependent phosphofructokinase / diphosphate-dependent phosphofructokinase: HIMB59_00006390.
D-Fructose 1,6-bisphosphate => D-Fructose 6-phosphate. D-Fructose 1,6-bisphosphate + H2O <=> D-Fructose 6-phosphate + Orthophosphate (R00762, EC 3.1.3.11). Catalysed by fructose-1,6-bisphosphatase II / sedoheptulose-1,7-bisphosphatase: HIMB59_00013940.
alpha-D-Glucose 6-phosphate <=> beta-D-Fructose 6-phosphate (R02740, EC 5.3.1.9). Catalysed by glucose-6-phosphate isomerase: HIMB59_00007390.
D-Ribose <=> D-Ribose 5-phosphate. ATP + D-Ribose <=> ADP + D-Ribose 5-phosphate (R01051, EC 2.7.1.15). Catalysed by ribokinase: HIMB59_00006440.
Deoxyribose <=> 2-Deoxy-D-ribose 5-phosphate. 2-Deoxy-D-ribose 5-phosphate + ADP <=> Deoxyribose + ATP (R02750, EC 2.7.1.15). Catalysed by ribokinase: HIMB59_00006440.

Name of this pathway: Pentose phosphate pathway - Alpha proteobacterium HIMB59
KEGG pathway apc00030
Class: Metabolism > Carbohydrate metabolism

[Modules complete in this genome]
PRPP biosynthesis, ribose-5P => PRPP (M00005)
Pentose phosphate pathway, non-oxidative phase, fructose-6P => ribose-5P (M00007)
